One subsystem of AGORA2 Streptococcus pneumoniae GA62681, a genome-scale metabolic model of Streptococcus pneumoniae GA62681, version 2.01: 11 reactions and 10 genes.

1. adenylsuccinate lyase, EC 4.3.2.2
   N6-(1,2-Dicarboxyethyl)-AMP <-> AMP + Fumarate  (cytosol)
   Genes: CN36_RS03765
   Rhea 16856; KEGG R01083; MetaNetX MNXR95493

2. adenylosuccinate lyase, EC 4.3.2.2
   (S)-2-[5-Amino-1-(5-phospho-D-ribosyl)imidazole-4-carboxamido]succinate <-> 5-Amino-1-(5-Phospho-D-ribosyl)imidazole-4-carboxamide + Fumarate  (cytosol)
   Genes: CN36_RS03765
   MetaNetX MNXR95494

3. Phosphoribosylaminoimidazolecarboxamide Formyltransferase, EC 2.1.2.3
   10-Formyltetrahydrofolate + 5-Amino-1-(5-Phospho-D-ribosyl)imidazole-4-carboxamide <-> 5-Formamido-1-(5-phospho-D-ribosyl)imidazole-4-carboxamide + 5,6,7,8-Tetrahydrofolate  (cytosol)
   Genes: 1131629.3.52_12.peg
   Rhea 22195; KEGG R04560; MetaNetX MNXR95639

4. IMP Cyclohydrolase, EC 2.1.2.3, 3.5.4.10
   H2O + IMP <-> 5-Formamido-1-(5-phospho-D-ribosyl)imidazole-4-carboxamide  (cytosol)
   Genes: 1131629.3.52_12.peg
   Rhea 18448; KEGG R01127; MetaNetX MNXR100783

5. Glutamine Phosphoribosyldiphosphate Amidotransferase, EC 2.4.2.14
   L-glutamine + H2O + 5-Phospho-alpha-D-ribose 1-diphosphate -> L-glutamate + Diphosphate + 5-Phospho-beta-D-ribosylamine  (cytosol)
   Genes: 1131629.3.48.peg
   Rhea 14908; KEGG R01072; MetaNetX MNXR100287

6. phosphoribosylglycinamide synthetase, EC 6.3.4.13
   ATP + Glycine + 5-Phospho-beta-D-ribosylamine -> ADP + N1-(5-Phospho-D-ribosyl)glycinamide + H+ + phosphate  (cytosol)
   Genes: 1131629.3.53.peg
   MetaNetX MNXR69784

7. phosphoribosylglycinamide formyltransferase, irreversible, EC 2.1.2.2
   10-Formyltetrahydrofolate + N1-(5-Phospho-D-ribosyl)glycinamide -> N2-Formyl-N1-(5-phospho-D-ribosyl)glycinamide + H+ + 5,6,7,8-Tetrahydrofolate  (cytosol)
   Genes: 1131629.3.50_3.peg
   MetaNetX MNXR2551

8. Phosphoribosylformylglycinamidine Synthase, EC 6.3.5.3
   ATP + N2-Formyl-N1-(5-phospho-D-ribosyl)glycinamide + L-glutamine + H2O -> ADP + 2-(Formamido)-N1-(5-phospho-D-ribosyl)acetamidine + L-glutamate + H+ + phosphate  (cytosol)
   Genes: 1131629.3.47_5_6.peg or 1131629.3.47_5_6.peg
   MetaNetX MNXR103165

9. phosphoribosylaminoimidazole synthase, EC 6.3.3.1
   ATP + 2-(Formamido)-N1-(5-phospho-D-ribosyl)acetamidine -> ADP + 5-amino-1-(5-phospho-D-ribosyl)imidazole + 2 H+ + phosphate  (cytosol)
   Genes: 1131629.3.49_8.peg
   MetaNetX MNXR103157

10. Phosphoribosylaminoimidazole carboxylase, EC 4.1.1.21
   5-amino-1-(5-phospho-D-ribosyl)imidazole + ATP + Bicarbonate -> 5-amino-1-(5-phospho-D-ribosyl)imidazole-4-carboxylate + ADP + H+ + phosphate  (cytosol)
   Genes: 1131629.3.55_22.peg or 1131629.3.56_9.peg
   MetaNetX MNXR79878

11. phosphoribosylaminoimidazolesuccinocarboxamide synthase, EC 6.3.2.6
   5-amino-1-(5-phospho-D-ribosyl)imidazole-4-carboxylate + L-aspartate + ATP -> (S)-2-[5-Amino-1-(5-phospho-D-ribosyl)imidazole-4-carboxamido]succinate + ADP + H+ + phosphate  (cytosol)
   Genes: 1131629.3.46_10.peg
   MetaNetX MNXR103158

Subsystem: Purine synthesis